curacin A biosynthesis in an organism or community that the file does not name
Subsystem of filtered-Reactions.tbl (DriesClose/Validation-PaRMMoSaHN), a genome-scale metabolic model of an organism or community that the file does not name. It holds 3 reactions and 5 genes.

1. malonyl-CoA carboxy-lyase (acetyl-CoA-forming), EC 4.1.1.9
   H+ + Malonyl-CoA → CO2 + Acetyl-CoA  (cytosol)
   Genes: OCPOBL_03330
   KEGG R00233; MetaNetX MNXR101412

2. Methylmalonyl-CoA carboxy-lyase, EC 4.1.1.9
   Methylmalonyl-CoA → CO2 + Propionyl-CoA  (cytosol)
   Genes: OCPOBL_03330
   KEGG R05373; MetaNetX MNXR109524

3. methylmalonyl-CoA carboxy-lyase, EC 7.2.4.3, 4.1.1.41
   H+ + L-methylmalonyl-CoA → CO2 + Propionyl-CoA  (cytosol)
   Genes: (OCPOBL_03330 or OCPOBL_06145) and (OCPOBL_06160 or OCPOBL_20960 or OCPOBL_20965)